One subsystem of SRR9206143.asm1 (Gibbons-Lab/2021_microbiome_course_data), a genome-scale metabolic model of an organism or community that the file does not name: 20 reactions and 8 genes.
The model file names no subsystems; reactions are grouped by the subsystem or pathway that their identifiers have in BiGG, VMH, KEGG or MetaCyc, so a group may be only a fragment of its pathway.

reaction | equation | compartment | EC | gene rule | PMID
DATP:cytidine 5'-phosphotransferase | Cytidine + DATP => CMP + DADP + H+ | cytosol | 2.7.1.48 | k141_18_19 | -
DATP:uridine 5'-phosphotransferase | DATP + Uridine => DADP + H+ + UMP | cytosol | 2.7.1.48 | k141_18_19 | -
DCMP deaminase | DCMP + H2O + H+ => DUMP + Ammonium | cytosol | 3.5.4.12 | k141_46_100 or k141_75_34 | -
DGTP:cytidine 5'-phosphotransferase | Cytidine + DGTP => CMP + DGDP + H+ | cytosol | 2.7.1.48 | k141_18_19 | -
DGTP:uridine 5'-phosphotransferase | DGTP + Uridine => DGDP + H+ + UMP | cytosol | 2.7.1.48 | k141_18_19 | -
Dihydropyrimidinase | 5,6-dihydrouracil + H2O => N-Carbamoyl-beta-alanine + H+ | cytosol | 3.5.2.2 | k141_36_4 | -
Beta-ureidopropionase | N-Carbamoyl-beta-alanine + H2O + 2 H+ => Beta-Alanine + CO2 + Ammonium | cytosol | 3.5.1.6 | k141_10_9 | -
DTTP:cytidine 5'-phosphotransferase | Cytidine + DTTP => CMP + DTDP + H+ | cytosol | 2.7.1.48 | k141_18_19 | -
DTTP:uridine 5'-phosphotransferase | DTTP + Uridine => DTDP + H+ + UMP | cytosol | 2.7.1.48 | k141_18_19 | -
RNTR3_2 | CTP + Reduced FMN => DCTP + FMN C17H19N4O9P + H2O | cytosol | - | k141_67_48 | -
DCTP:cytidine 5'-phosphotransferase | Cytidine + DCTP => CMP + DCDP + H+ | cytosol | 2.7.1.48 | k141_18_19 | -
DCTP:uridine 5'-phosphotransferase | DCTP + Uridine => DCDP + H+ + UMP | cytosol | 2.7.1.48 | k141_18_19 | -
RNTR4_2 | Reduced FMN + UTP => DUTP + FMN C17H19N4O9P + H2O | cytosol | - | k141_67_48 | -
DUTP:cytidine 5'-phosphotransferase | Cytidine + DUTP <=> CMP + DUDP + H+ | cytosol | 2.7.1.48 | k141_18_19 | -
DUTP:uridine 5'-phosphotransferase | DUTP + Uridine => DUDP + H+ + UMP | cytosol | 2.7.1.48 | k141_18_19 | -
UTP:cytidine 5'-phosphotransferase | Cytidine + UTP => CMP + H+ + UDP | cytosol | 2.7.1.48 | k141_18_19 | -
UTP:uridine 5'-phosphotransferase | Uridine + UTP => H+ + UDP + UMP | cytosol | 2.7.1.48 | k141_18_19 | -
ITP:cytidine 5'-phosphotransferase | Cytidine + ITP => CMP + H+ + IDP | cytosol | 2.7.1.48 | k141_18_19 or k141_36_57 | -
Pyruvate kinase(5) | H+ + IDP + Phosphoenolpyruvate => ITP + Pyruvate | cytosol | 2.7.1.40 | k141_53_140 | -
Uridine kinase (ITP:Uridine) | ITP + Uridine => H+ + IDP + UMP | cytosol | 2.7.1.48 | k141_18_19 or k141_36_57 | -

Genes: k141_10_9, k141_18_19, k141_46_100, k141_75_34, k141_36_4, k141_36_57, k141_53_140, k141_67_48

Subsystem: Pyrimidine metabolism